A KEGG organism pathway
Organism: Staphylococcus aureus subsp. aureus ST228/18583 (MRSA) (Prokaryotes > Bacteria > Bacilli > Staphylococcus)
Derived from the reference map by orthology, which does not show that the pathway is active here.

Genes
  clfB (SAI8T7_1019650): Clumping factor B [K14192]
  isdA (SAI8T7_1008030): Iron-regulated surface determinant protein A [K14193]
  sdrC (SAI8T7_1004300): Serine-aspartate repeat-containing protein C [K14194]
  sdrD (SAI8T7_1004310): Serine-aspartate repeat-containing protein D [K14194]
  sdrE (SAI8T7_1004320): Serine-aspartate repeat-containing protein E [K14194]
  sasG (SAI8T7_1018550): Surface protein G [K14195]
  SAI8T7_1018560: Cell wall anchor protein [K14195]
  SAI8T7_1000670: Gram-positive signal peptide protein, YSIRK family [K14196]
  sbi (SAI8T7_1017910): Immunoglobulin-binding protein sbi [K14197]
  sak (SAI8T7_1014700): Staphylokinase [K14198]
  fib (SAI8T7_1008240): Fibrinogen-binding protein [K14200]
  clfA (SAI8T7_1006190): Clumping factor A [K14201]
  set11 (SAI8T7_1003080): Exotoxin=11 [K23586]
  SAI8T7_1003070: Superantigen-like protein 5 [K23587]
  set15 (SAI8T7_1003140): Exotoxin=15 [K23587]
  map (SAI8T7_1014690): Protein map [K14204]
  SAI8T7_1005120: ABC transporter, ATP-binding protein [K19079]
  vraG (SAI8T7_1005130): ABC transporter permease [K19080]
  dltA (SAI8T7_1006550): D-alanine--poly(phosphoribitol) ligase subunit 1 [K03367; EC 6.1.1.13]
  dltB (SAI8T7_1006560): DltB membrane protein [K03739]
  dltD (SAI8T7_1006570): Poly D-alanine transfer protein [K03740]
  mprF (SAI8T7_1009780): Phosphatidylglycerol lysyltransferase [K14205; EC 2.3.2.3]
  aur (SAI8T7_1019720): Zinc metalloproteinase aureolysin [K01401; EC 3.4.24.29]
  lukD (SAI8T7_1013340): Leukotoxin, LukD [K11038]
  lukE (SAI8T7_1013350): Leukotoxin S-subunit [K11038]
  hlgA (SAI8T7_1017920): Gamma-hemolysin component A, HlgA [K11038]
  hlgC (SAI8T7_1017930): Gamma-hemolysin component C [K11038]
  hlgB (SAI8T7_1017940): Gamma-hemolysin component B [K11038]
  entG (SAI8T7_1013390): Enterotoxin type G [K11040]
  sen (SAI8T7_1013400): Enterotoxin SeN [K11040]
  sei (SAI8T7_1013410): Extracellular enterotoxin type I [K11040]
  sem (SAI8T7_1013420): Enterotoxin [K11040]
  seo (SAI8T7_1013430): Enterotoxin [K11040]
  entA (SAI8T7_1014720): Enterotoxin type A [K11040]
  SAI8T7_1008330: Putative uncharacterized protein [K11041]

The pathway described above: Staphylococcus aureus infection - Staphylococcus aureus subsp. aureus ST228/18583 (MRSA)
KEGG pathway sauy05150
Class: Human Diseases > Infectious disease: bacterial
